Cardiolipin Biosynthesis CL(11:0/13:0/i-13:0/17:0) (PW185455)

Organism: Homo sapiens
Category: Metabolic

Reactions among these elements
1. Dihydroxyacetone phosphate + NADH => Glycerol 3-phosphate + NAD; catalysed by Glycerol-3-phosphate dehydrogenase [NAD(+)], cytoplasmic (GPD1)

Proteins
Glycerol-3-phosphate dehydrogenase [NAD(+)], cytoplasmic (GPD1, P21695); 1-Acyl-sn-glycerol-3-phosphate acyltransferase epsilon (AGPAT5, Q9NUQ2); Phosphatidate cytidylyltransferase 2 (CDS2, O95674); CDP-diacylglycerol--glycerol-3-phosphate 3-phosphatidyltransferase, mitochondrial (PGS1, Q32NB8); Phosphatidylglycerophosphatase and protein-tyrosine phosphatase 1 (PTPMT1, Q8WUK0); Cardiolipin synthase (CRLS1, Q9UJA2); Glycerol-3-phosphate acyltransferase

Genes in the diagram
GPAM

Metabolites
Coenzyme A; Cytidine monophosphate; Cytidine triphosphate; Dihydroxyacetone phosphate; Glycerol 3-phosphate; Hydrogen Ion; NAD; NADH; PG(16:0/16:0); Phosphate; Pyrophosphate; Tridecanoyl-CoA; Undecanoyl-CoA; Water

Description
Cardiolipin (CL) is an important component of the inner mitochondrial membrane where it constitutes about 20% of the total lipid composition. It is essential for the optimal function of numerous enzymes that are involved in mitochondrial energy metabolism (Wikipedia). Cardiolipin biosynthesis occurs mainly in the mitochondria, but there also exists an alternative synthesis route for CDP-diacylglycerol that takes place in the endoplasmic reticulum. This second route may supplement this pathway. All membrane-localized enzymes are coloured dark green in the image. First, dihydroxyacetone phosphate (or glycerone phosphate) from glycolysis is used by the cytosolic enzyme glycerol-3-phosphate dehydrogenase [NAD(+)] to synthesize sn-glycerol 3-phosphate. Second, the mitochondrial outer membrane enzyme glycerol-3-phosphate acyltransferase esterifies an acyl-group to the sn-1 position of sn-glycerol 3-phosphate to form 1-acyl-sn-glycerol 3-phosphate (lysophosphatidic acid or LPA). Third, the enzyme 1-acyl-sn-glycerol-3-phosphate acyltransferase converts LPA into phosphatidic acid (PA or 1,2-diacyl-sn-glycerol 3-phosphate) by esterifying an acyl-group to the sn-2 position of the glycerol backbone. PA is then transferred to the inner mitochondrial membrane to continue cardiolipin synthesis. Fourth, magnesium-dependent phosphatidate cytidylyltransferase catalyzes the conversion of PA into CDP-diacylglycerol. Fifth, CDP-diacylglycerol--glycerol-3-phosphate 3-phosphatidyltransferase synthesizes phosphatidylglycerophosphate (PGP). Sixth, phosphatidylglycerophosphatase and protein-tyrosine phosphatase dephosphorylates PGP to form phosphatidylglycerol (PG). Last, cardiolipin synthase catalyzes the synthesis of cardiolipin by transferring a phosphatidyl group from a second CDP-diacylglycerol to PG. It requires a divalent metal cation cofactor.

References
PMID 16678169, PMID 21173190, PMID 22409430, PMID 18238778, PMID 16460752